Path2Models BMID000000141458: D-Alanine metabolism
Organism: Campylobacter jejuni subsp. doylei (strain ATCC BAA-1458 / RM4099 / 269.97)
2 reactions and 2 genes.
The model assigns no subsystems; reactions are grouped by the KEGG pathway of their KEGG reaction, so a group may be only a fragment of its pathway. Arrows are two-way because the pipeline did not curate directions.

1. D-alanine:D-alanine ligase (ADP-forming) (MNXR614_i), EC 6.3.2.4
   H(+) + D-alanyl-D-alanine + ADP + phosphate <=> 2 D-alanine zwitterion + ATP  (intracellular)
   Genes: JJD26997_1212

2. alanine racemase (MNXR626_i), EC 5.1.1.1
   D-alanine zwitterion <=> L-alanine zwitterion  (intracellular)
   Genes: JJD26997_0907